A KEGG organism pathway
Organism: Limosilactobacillus fermentum IFO 3956 (Prokaryotes > Bacteria > Bacilli > Limosilactobacillus)
The steps and any description are KEGG's general ones. This genome's genes are matched to them by orthology.

## Reactions
- D-Fructose => D-Fructose 6-phosphate. ATP + D-Fructose <=> ADP + D-Fructose 6-phosphate (R00760, EC 2.7.1.4). Catalysed by fructokinase: LAF_1685.
- D-Glyceraldehyde 3-phosphate <=> Glycerone phosphate (R01015, EC 5.3.1.1). Catalysed by triosephosphate isomerase (TIM): LAF_0415, LAF_0365.
- D-Mannose => D-Mannose 6-phosphate. Protein N(pi)-phospho-L-histidine + D-Mannose <=> Protein histidine + D-Mannose 6-phosphate (R02630, EC 2.7.1.191). Catalysed by mannose PTS system EIIAB component: LAF_0391; mannose PTS system EIIC component: LAF_0392; mannose PTS system EIID component: LAF_0393.
- alpha-D-Glucose <=> D-Fructose (R00878, EC 5.3.1.5). Catalysed by xylose isomerase: LAF_0402.

This pathway is Fructose and mannose metabolism - Limosilactobacillus fermentum IFO 3956.
KEGG pathway lfe00051
Class: Metabolism > Carbohydrate metabolism
